# Phosphatidylethanolamine Biosynthesis PE(20:4(5Z,8Z,11Z,14Z)-OH(18R)/18:0) (SMP0127454, PW129073)

Organism: Homo sapiens
Category: Metabolic

## Summary
Phosphatidylethanolamines (PE) are a class of phospholipids that incorporate a phosphoric acid headgroup into a diacylglycerol backbone. They are the second most abundant phospholipid in eukaryotic cell membranes, and contrary to phosphatidylcholine, it is concentrated with phosphatidylserine in the cell membrane's inner leaflet. In Homo sapiens, there exist two phosphatidylethanolamine biosynthesis pathways. In the visualization, all enzymes that are dark green in colour are membrane-localized. The first pathway synthesizes phosphatidylethanolamine from ethanolamine via the Kennedy pathway. First, the cytosol-localized enzyme choline/ethanolamine kinase catalyzes the conversion of choline into phosphocholine. Second, choline-phosphate cytidylyltransferase, localized to the endoplasmic reticulum membrane, catalyzes the conversion of phosphocholine to CDP-choline. Last, choline/ethanolaminephosphotransferase catalyzes phosphatidylcholine biosynthesis from CDP-choline. It requires either magnesium or manganese ions as cofactors. Phosphatidylethanolamine is also synthesized from phosphatidylserine at the mitochondrial inner membrane by phosphatidylserine decarboxylase. Phosphatidylserine, itself, is synthesized using a base-exchange reaction with phosphatidylcholine. This reaction is catalyzed by phosphatidylserine synthase which is located in the endoplasmic reticulum membrane.

## Proteins
Choline/ethanolamine kinase (CHKB, Q9Y259); Ethanolamine-phosphate cytidylyltransferase (PCYT2, Q99447); PhosphatidylSerine SYnthase; Choline/EthanolaminePhosphoTransferase

## Genes in the diagram
CHKA, PTDSS1, PISD, CEPT1

## Metabolites
Adenosine diphosphate; Adenosine triphosphate; Carbon dioxide; CDP-ethanolamine; Choline; Cytidine monophosphate; Cytidine triphosphate; Ethanolamine; Hydrogen Ion; L-Serine; O-Phosphoethanolamine; Phosphatidylcholine; Pyrophosphate

## Reactions among these elements
1. Ethanolamine + Adenosine triphosphate => O-Phosphoethanolamine + Adenosine diphosphate + Hydrogen Ion; catalysed by Choline/ethanolamine kinase (CHKA)
2. Cytidine triphosphate + O-Phosphoethanolamine => Pyrophosphate + CDP-ethanolamine; catalysed by Ethanolamine-phosphate cytidylyltransferase (PCYT2)

## References
PMID 22791820, PMID 10893425, PMID 19915674, PMID 1618328, PMID 16554811, PMID 15489334, PMID 9083101, PMID 14702039